One subsystem of Lactobacillus rhamnosus strain Lrh34 (Tjmoutinho/Lactobacillus), a genome-scale metabolic model of Lacticaseibacillus rhamnosus: 3 reactions and 3 genes.
The model file names no subsystems; reactions are grouped by the subsystem or pathway that their identifiers have in BiGG, VMH, KEGG or MetaCyc, so a group may be only a fragment of its pathway.

- NAD + trans-3-Chloro-2-propene-1-ol <=> NADH + H+ + 3-Chloroallyl aldehyde in the cytosol. trans-3-Chloro-2-propene-1-ol:NAD+ oxidoreductase (EC 1.1.1.1), encoded by 47715_._151_._peg_._555 or 47715_._151_._peg_._720.
- NAD + cis-3-Chloro-2-propene-1-ol <=> NADH + H+ + cis-3-Chloroallyl aldehyde in the cytosol. cis-3-Chloro-2-propene-1-ol:NAD+ oxidoreductase (EC 1.1.1.1), encoded by 47715_._151_._peg_._555 or 47715_._151_._peg_._720.
- H2O + Dichloromethane <=> Formaldehyde + 2 H+ + 2 Cl- in the cytosol. dichloromethane chloride-lyase (adding H2O; chloride-hydrolysing; formaldehyde-forming) (EC 4.5.1.3), encoded by 47715_._151_._peg_._852.

Subsystem: Chloroalkane and chloroalkene degradation